Arginine and proline metabolism in Pseudomonas putida KT2440
Subsystem of m9-EX_glcn_e:7.44Context_Model (extrevaro/e-merlin), a genome-scale metabolic model of Pseudomonas putida KT2440. It holds 31 reactions and 44 genes.
The model file names no subsystems; reactions are grouped by the subsystem or pathway that their identifiers have in BiGG, VMH, KEGG or MetaCyc, so a group may be only a fragment of its pathway.

- N2-Acetyl-L-ornithine + H2O → Acetate + Ornithine in the cytosol. Acetylornithine deacetylase (EC 3.5.1.14, 3.5.1.16), encoded by PP_1346 or PP_5186.
- Carbamoyl phosphate + Ornithine → L-Citrulline + H+ + Phosphate in the cytosol. Ornithine carbamoyltransferase (EC 2.1.3.3), encoded by PP_1000 and PP_1079.
- ATP C10H12N5O13P3 + L-Citrulline + L-Aspartate → AMP C10H12N5O7P + N(omega)-(L-Arginino)succinate + H+ + Diphosphate in the cytosol. Argininosuccinate synthase (EC 6.3.4.5), encoded by PP_1088.
- N(omega)-(L-Arginino)succinate ⇌ L-Arginine + Fumarate in the cytosol. Argininosuccinate lyase (EC 4.3.2.1), encoded by PP_0184.
- L-Arginine + H+ → Agmatine + CO2 in the cytosol. Arginine decarboxylase (EC 4.1.1.19), encoded by PP_0567.
- Agmatine + H2O → Putrescine + Urea CH4N2O in the cytosol. Agmatinase (EC 3.5.3.11), encoded by PP_2196.
- 2-Oxoglutarate + Putrescine → 4-Aminobutanal + L-Glutamate in the cytosol. Putrescine Transaminase (EC 2.6.1.29, 2.6.1.82), encoded by PP_2180 or PP_5182.
- 4-Aminobutanal + H2O + Nicotinamide adenine dinucleotide → 4-Aminobutanoate + 2 H+ + Nicotinamide adenine dinucleotide - reduced in the cytosol. Aminobutyraldehyde dehydrogenase (EC 1.2.1.-, 1.2.1.19, 1.2.1.3), encoded by PP_1481 or PP_2801 or PP_5278.
- 4-Aminobutanoate + 2-Oxoglutarate → L-Glutamate + Succinic semialdehyde in the cytosol. 4-aminobutyrate transaminase (EC 2.6.1.19), encoded by PP_0214 or PP_4108.
- N2-Acetyl-L-ornithine + 2-Oxoglutarate ⇌ N-Acetyl-L-glutamate 5-semialdehyde + L-Glutamate in the cytosol. Acetylornithine transaminase (EC 2.6.1.11), encoded by PP_4481.
- N-Acetyl-L-glutamate 5-semialdehyde + Nicotinamide adenine dinucleotide phosphate + Phosphate ⇌ N-Acetyl-L-glutamyl 5-phosphate + H+ + Nicotinamide adenine dinucleotide phosphate - reduced in the cytosol. N-acetyl-g-glutamyl-phosphate reductase (EC 1.2.1.38), encoded by PP_0432 or PP_3633.
- ATP C10H12N5O13P3 + L-Glutamate → ADP C10H12N5O10P2 + L-Glutamate 5-phosphate in the cytosol. Glutamate 5-kinase (EC 2.7.2.11), encoded by PP_0691.
- 2-keto-4-methylthiobutyrate + L-Glutamate → 2-Oxoglutarate + L-Methionine in the cytosol. 2-keto-4-methylthiobutyrate transamination (EC 2.6.1.5, 2.6.1.57), encoded by PP_1972 or PP_3590.
- 2-Oxoglutarate + N2-Succinyl-L-ornithine → L-Glutamate + N2-Succinyl-L-glutamate 5-semialdehyde in the cytosol. Succinylornithine transaminase (EC 2.6.1.81), encoded by PP_4481.
- Acetyl-CoA + L-Glutamate → N-Acetyl-L-glutamate + Coenzyme A + H+ in the cytosol. N-acetylglutamate synthase (EC 2.3.1.1), encoded by PP_5185.
- N-Acetyl-L-glutamate + ATP C10H12N5O13P3 → N-Acetyl-L-glutamyl 5-phosphate + ADP C10H12N5O10P2 in the cytosol. Acetylglutamate kinase (EC 2.7.2.8), encoded by PP_5289.
- H2O + Nicotinamide adenine dinucleotide + N2-Succinyl-L-glutamate 5-semialdehyde → 2 H+ + Nicotinamide adenine dinucleotide - reduced + N2-Succinyl-L-glutamate in the cytosol. Succinylglutamic semialdehyde dehydrogenase (EC 1.2.1.71), encoded by PP_4478.
- H2O + Nicotinamide adenine dinucleotide + Succinic semialdehyde → 2 H+ + Nicotinamide adenine dinucleotide - reduced + Succinate in the cytosol. Succinate-semialdehyde dehydrogenase (NAD) (EC 1.2.1.16, 1.2.1.24), encoded by PP_3151.
- H2O + Nicotinamide adenine dinucleotide phosphate + Succinic semialdehyde → 2 H+ + Nicotinamide adenine dinucleotide phosphate - reduced + Succinate in the cytosol. Succinate-semialdehyde dehydrogenase (NADP) (EC 1.2.1.16, 1.2.1.79), encoded by PP_0213 or PP_2488 or PP_3151 or PP_4422.
- L-Arginine + Pyruvate ⇌ L-Alanine + 2-Oxoarginine in the cytosol. L Arginine pyruvate transaminase (EC 2.6.1.84), encoded by PP_3721.
- H+ + 2-Oxoarginine → CO2 + 4-Guanidinobutanal in the cytosol. Oxoarginine decarboxylase (EC 4.1.1.75), encoded by PP_1394 or PP_3723.
- 4-Guanidinobutanal + H2O + Nicotinamide adenine dinucleotide → 4 Guanidinobutanoate C5H11N3O2 + 2 H+ + Nicotinamide adenine dinucleotide - reduced in the cytosol. 4 Guanidinobutanoate (EC 1.2.1.54), encoded by PP_5278.
- 4 Guanidinobutanoate C5H11N3O2 + H2O → 4-Aminobutanoate + Urea CH4N2O in the cytosol. 4-Guanidinobutanoate amidinohydrolase (EC 3.5.3.7), encoded by PP_4523.
- Ornithine → Ammonium + L-Proline in the cytosol. Ornithine cyclodeaminase (EC 4.3.1.12), encoded by PP_3190 or PP_3533 or PP_4431.
- H+ + Ornithine → CO2 + Putrescine in the cytosol. Ornithine Decarboxylase (EC 4.1.1.17), encoded by PP_0864.
- H2O + L-Prolinylglycine → Glycine + L-Proline in the cytosol. Aminopeptidase (pro-gly), encoded by PP_0980 or PP_2017.
- L-Arginine + H+ → Agmatine + CO2 in the periplasm. Arginine decarboxylase (EC 4.1.1.19), encoded by PP_0567.
- 2 ATP C10H12N5O13P3 + L-Glutamine + Bicarbonate + H2O → 2 ADP C10H12N5O10P2 + Carbamoyl phosphate + L-Glutamate + 2 H+ + Phosphate in the cytosol. Carbamoyl-phosphate synthase (glutamine-hydrolysing) (EC 6.3.5.5), encoded by PP_4723 and PP_4724.
- L-Glutamate 5-semialdehyde → 1-Pyrroline-5-carboxylate + H+ + H2O in the cytosol. L-glutamate 5-semialdehyde dehydratase (spontaneous), encoded by PP_s0001.
- 1-Pyrroline-5-carboxylate + 2 H+ + Nicotinamide adenine dinucleotide phosphate - reduced → Nicotinamide adenine dinucleotide phosphate + L-Proline in the cytosol. Pyrroline-5-carboxylate reductase (EC 1.5.1.2), encoded by PP_3778 or PP_5095.
- 5-Methylthio-5-deoxy-D-ribose 1-phosphate ⇌ 5-Methylthio-5-deoxy-D-ribulose 1-phosphate in the cytosol. 5-methylthioribose-1-phosphate isomerase (EC 5.3.1.23), encoded by PP_1766.